Glutathione metabolism in an organism or community that the file does not name
Subsystem of Automatic model generated with PRIAM (SantosRAC/UNICAMP_RACSMaster), a genome-scale metabolic model of an organism or community that the file does not name. It holds 7 reactions and 11 genes.
The model file names no subsystems; reactions are grouped by the subsystem or pathway that their identifiers have in BiGG, VMH, KEGG or MetaCyc, so a group may be only a fragment of its pathway.

- ROOH + Trypanothione -> ROH + H2O + Trypanothione disulfide in the UNK_COMP. trypanothione:hydroperoxide oxidoreductase, encoded by evm_model_KI545892_1_126 or evm_model_KI545857_1_152 or evm_model_KI545893_1_246 or evm_model_KI545866_1_50.
- R-S-Glutathione + H2O -> R-S-Cysteinylglycine + L-Glutamate in the UNK_COMP. (5-Glutamyl)-peptide:amino-acid 5-glutamyltransferase, encoded by evm_model_KI545884_1_173 or evm_model_KI545894_1_92.
- ATP + L-Glutamate + L-Cysteine -> Orthophosphate + ADP + gamma-L-Glutamyl-L-cysteine in the UNK_COMP. L-Glutamate:L-cysteine gamma-ligase (ADP-forming), encoded by evm_model_KI545895_1_143.
- Glutathione + H2O <-> Cys-Gly + L-Glutamate in the UNK_COMP. glutathione hydralase (periplasmic), encoded by evm_model_KI545884_1_173 or evm_model_KI545894_1_92.
- Cys-Gly + H2O <-> Glycine + L-Cysteine in the UNK_COMP. membrane alanyl aminopeptidase, encoded by evm_model_KI545893_1_79 or (evm_model_KI545852_1_64 and evm_model_KI545873_1_774).
- Glutathione disulfide + H+ + NADPH -> NADP+ + 2 Glutathione in the UNK_COMP. glutathione:NADP+ oxidoreductase, encoded by evm_model_KI545873_1_282.
- Tryparedoxin + ROOH -> Tryparedoxin disulfide + ROH + H2O in the UNK_COMP. tryparedoxin:hydroperoxide oxidoreductase, encoded by evm_model_KI545892_1_126 or evm_model_KI545857_1_152 or evm_model_KI545893_1_246 or evm_model_KI545866_1_50.